AA7 (Toepfer-Lab/C7-maize-syncom): genome-scale metabolic model of an organism or community that the file does not name
File AA7.xml in the GitHub repository Toepfer-Lab/C7-maize-syncom.

The model has 2526 reactions, 1658 metabolites and 1649 genes. Metabolites by compartment: cytosol 1043, periplasm 328, extracellular space 287.
The model file names no subsystems; reactions are grouped by the subsystem or pathway that their identifiers have in BiGG, VMH, KEGG or MetaCyc, so a group may be only a fragment of its pathway.

Subsystems (reactions, genes):
- Exchange and demand reactions: 290, 0
- Transport, Inner Membrane: 252, 292
- Fatty Acid Metabolism: 142, 13
- Transport, Outer Membrane Porin: 113, 18
- Cofactor and Prosthetic Group Biosynthesis: 112, 124
- PHAs Metabolism: 96, 8
- Glycerophospholipid metabolism: 94, 26
- Transport, Outer Membrane: 92, 35
- Nucleotide Salvage Pathway: 92, 103
- Alternate Carbon Metabolism: 91, 134
- Transport: 89, 92
- Inorganic Ion Transport and Metabolism: 62, 101
- Arginine and proline metabolism: 51, 61
- Membrane Lipid Metabolism: 49, 26
- Cell Envelope Biosynthesis: 48, 46
- Murein Recycling: 35, 34
- Transport, ABC system: 35, 62
- Transport, extracellular: 33, 22
- Alginate biosynthesis: 31, 11
- Oxidative Phosphorylation: 27, 87
- Valine, leucine, and isoleucine metabolism: 24, 27
- Purine and Pyrimidine Biosynthesis: 23, 28
- Alternate Carbon and Nitrogen source, Amines and Polyamines Metabolism: 22, 36
- Alternate Carbon and Nitrogen source, Dipeptide Metabolism: 19, 2
- Methionine Metabolism: 19, 19
- Tyrosine, Tryptophan, and Phenylalanine Metabolism: 19, 28
- Lysine metabolism: 18, 16
- Threonine and Lysine Metabolism: 18, 25
- Glycolysis / Gluconeogenesis: 17, 23
- Transport, solvent extrusion: 17, 14
- Histidine metabolism: 17, 22
- Murein Biosynthesis: 16, 16
- Aromatic Compounds Degradation, B Ketoadipate pathway: 15, 26
- Citric Acid Cycle: 13, 19
- Nitrogen metabolism: 13, 16
- Folate Metabolism: 13, 25
- Glycine and Serine Metabolism: 12, 28
- Iron uptake and metabolism: 12, 23
- Pentose phosphate pathway: 12, 15
- Pyruvate metabolism: 11, 16
- Butanoate metabolism: 11, 16
- Reactions with no subsystem: 11, 13
- Cysteine Metabolism: 11, 25
- Amino Acid Metabolism: 11, 5
- Xenobiotic tolerance: 11, 9
- Lipopolysaccharide Biosynthesis / Recycling: 11, 5
- ATP-driven transport: 10, 8
- Alanine and Aspartate Metabolism: 9, 15
- Valine, leucine and isoleucine degradation: 9, 16
- Alternate Carbon and Nitrogen source, D Amino acids Metabolism: 8, 4
- Phenylalanine, tyrosine and tryptophan biosynthesis: 8, 9
- Starch and sucrose metabolism: 8, 6
- 4 hydroxyphenylacetate catabolism: 7, 9
- Fatty Acid Degradation: 7, 6
- Purine metabolism: 7, 5
- Sulfur metabolism: 7, 8
- Fatty acid activation: 7, 3
- Glutamate metabolism: 7, 9
- Anaplerotic Reactions: 7, 10
- Tyrosine metabolism: 6, 9
- Lipid Metabolism: 6, 2
- Alternate Carbon and Nitrogen source, Nucleotide Metabolism: 6, 6
- Methylglyoxal Metabolism: 6, 13
- Heavy Metal Tolerance: 6, 7
- Nucleotide Metabolism: 6, 3
- Metabolite Repair: 6, 1
- Alternate Carbon, Ascorbate and Aldarate Metabolism: 5, 5
- Pyrimidine catabolism: 5, 5
- Glyoxylate and dicarboxylate metabolism: 5, 8
- Central Metabolism: 4, 7
- Propanoate metabolism: 4, 4
- TCA cycle: 4, 8
- Redox Metabolism: 4, 4
- Aromatic Compound degradation: 4, 2
- Glyoxylate Metabolism: 4, 7
- Alternate Carbon and Nitrogen source, Hydroxy proline metabolism: 3, 3
- Glycolysis: 3, 5
- Glycine, serine and threonine metabolism: 3, 4
- Tryptophan metabolism: 3, 8
- Carbohydrates and related molecules: 3, 2
- Cell Envelope Biosynthesis, Cellulose Metabolism: 3, 2
- Cofactor and Prosthetic Group Metabolism: 3, 7
- Phenylalanine metabolism: 3, 5
- Benzoate degradation: 2, 3
- Transport of unknown mechanism: 2, 0
- Aromatic Acid Breakdown: 2, 1
- Fructose and mannose metabolism: 2, 2
- Other Amino Acid Metabolism: 2, 4
- Lipids: 2, 2
- Vitamins & Cofactor Biosynthesis: 2, 1
- Nucleotides and nucleic acids: 2, 1
- Vitamins and Cofactor Biosynthesis: 2, 2
- Selenoamino acid metabolism: 2, 2
- aminophosphonate metabolism: 2, 1
- Phosphonate and phosphinate metabolism: 2, 2
- Glycerolipid metabolism: 2, 8
- beta-Alanine metabolism: 2, 2
- Pyrimidine metabolism: 2, 2
- ROS Detoxification: 2, 5
- Secondary transporters: 2, 0
- Fatty acid biosynthesis: 2, 1
- Folate biosynthesis: 2, 2
- NAD Metabolism: 2, 3
- Channel-type facilitator: 2, 4
- Nucleotides: 2, 3
- Biomass and maintenance functions: 2, 2
- Gluconeogenesis: 2, 3
- Vitamin B6 metabolism: 2, 1
- Inorganic polyphosphates metabolism: 2, 1
- Thiamine metabolism: 2, 1
- Pantothenate and CoA biosynthesis: 1, 1
- Urea cycle and metabolism of amino groups: 1, 3
- Amino acid metabolism: Valine, Leucine and Isoleucine biosynthesis: 1, 1
- Riboflavin metabolism: 1, 2
- Alternate Carbon, Butanediol Metabolism: 1, 2
- Coenzymes and prosthetic groups: 1, 1
- Cofactor and Prosthetic Group Biosynthesis, Pantothenate and CoA Biosynthesis: 1, 1
- Cellulose Metabolism: 1, 1
- Sulfite metabolism: 1, 3
- Alternate Carbon and Nitrogen source, Ectoine Metabolism: 1, 2
- Phenylacetyl-CoA pathway: 1, 1
- Energy Metabolism: 1, 1
- Formaldehyde Metabolism: 1, 1
- Methane metabolism: 1, 10
- PEP-dependent transporter: 1, 0
- Galactose metabolism: 1, 0
- Vitamin B12 and protoheme metabolism: 1, 0
- Putative Transporters: 1, 1
- Amino acid metabolism: Alanine, Aspartate and Glutamate metabolism: 1, 1
- Glutathione metabolism: 1, 3
- Terpenoid backbone biosynthesis: 1, 2
- Amino acids and related molecules: 1, 1
- Fatty acid elongation: 1, 1
- Energy Production and Conversion: 1, 0
- Alternate Carbon: 1, 1
- Inositol Metabolism: 1, 1
- Other: 1, 0
- NO3 transport: 1, 1
- Membrane bioenergetics: 1, 1
- ORN transport: 1, 1
- Aromatic Compounds Degradation, Phenylacetyl CoA Catabolom: 1, 3
- Aromatic Compounds Degradation, Homogentisate pathway: 1, 2
- Purine metabolism (De novo): 1, 1
- Translation: 1, 2
- Aminosugar metabolism: 1, 2
- UREA CYCLE: 1, 8

Biomass reaction Biomass reaction: 0.000223 10-Formyltetrahydrofolate [cytosol] + 0.513689 L-Alanine [cytosol] + 0.000223 S-Adenosyl-L-methionine [cytosol] + 0.295792 L-Arginine [cytosol] + 0.241055 L-Asparagine [cytosol] + 0.241055 L-Aspartate [cytosol] + 54.1248 ATP [cytosol] + 0.005205 Calcium [cytosol] + 0.005205 Chloride [cytosol] + 0.000576 Coenzyme A [cytosol] + 0.0001 Co2+ [cytosol] + 0.133508 CTP [cytosol] + 0.000709 Copper [cytosol] + 0.09158 L-Cysteine [cytosol] + 0.026166 DATP [cytosol] + 0.027017 DCTP [cytosol] + 0.027017 DGTP [cytosol] + 0.026166 DTTP [cytosol] + 0.000223 Flavin adenine dinucleotide oxidized [cytosol] + 0.006715 Fe2+ [cytosol] + 0.007808 Iron (Fe3+) [cytosol] + 0.26316 L-Glutamine [cytosol] + 0.26316 L-Glutamate [cytosol] + 0.612638 Glycine [cytosol] + 0.215096 GTP [cytosol] + 48.6015 H2O [cytosol] + 0.094738 L-Histidine [cytosol] + 0.290529 L-Isoleucine [cytosol] + 0.195193 Potassium [cytosol] + 0.019456 KDO(2)-lipid IV(A) [periplasm] + 0.450531 L-Leucine [cytosol] + 0.343161 L-Lysine [cytosol] + 0.153686 L-Methionine [cytosol] + 0.008675 Magnesium [cytosol] + 0.000223 5,10-Methylenetetrahydrofolate [cytosol] + 0.000691 Manganese [cytosol] + 0.013894 Two disacharide linked murein units, pentapeptide crosslinked tetrapeptide (A2pm->D-ala) (middle of chain) [periplasm] + 0.001831 Nicotinamide adenine dinucleotide [cytosol] + 0.000447 Nicotinamide adenine dinucleotide phosphate [cytosol] + 0.017868 Phosphatidylethanolamine (dihexadecanoyl, n-C16:0) [cytosol] + 0.045946 Phosphatidylethanolamine (dihexadecanoyl, n-C16:0) [periplasm] + 0.054154 Phosphatidylethanolamine (dihexadec-9enoyl, n-C16:1) [cytosol] + 0.02106 Phosphatidylethanolamine (dihexadec-9enoyl, n-C16:1) [periplasm] + 0.185265 L-Phenylalanine [cytosol] + 0.000223 Protoheme [cytosol] + 0.221055 L-Proline [cytosol] + 0.000223 Pyridoxal 5'-phosphate [cytosol] + 0.000223 Riboflavin [cytosol] + 0.215792 L-Serine [cytosol] + 0.000223 Siroheme [cytosol] + 0.004338 Sulfate [cytosol] + 0.000223 5,6,7,8-Tetrahydrofolate [cytosol] + 0.000223 Thiamine diphosphate [cytosol] + 0.253687 L-Threonine [cytosol] + 0.056843 L-Tryptophan [cytosol] + 0.137896 L-Tyrosine [cytosol] + 0.144104 UTP [cytosol] + 0.423162 L-Valine [cytosol] + 0.000341 Zinc [cytosol] + 0.0001 Ubiquinol-8 [cytosol] => 53.95 ADP [cytosol] + 53.95 H+ [cytosol] + 53.9457 Phosphate [cytosol] + 0.773903 Diphosphate [cytosol]